Cardiolipin Biosynthesis CL(16:1(9Z)/16:1(9Z)/18:2(9Z,12Z)/20:3(11Z,14Z,17Z)) (SMP0209779)

Organism: Homo sapiens
Category: Metabolite Pathway / Metabolic

Description:
Cardiolipin (CL) is an important component of the inner mitochondrial membrane where it constitutes about 20% of the total lipid composition. It is essential for the optimal function of numerous enzymes that are involved in mitochondrial energy metabolism (Wikipedia). Cardiolipin biosynthesis occurs mainly in the mitochondria, but there also exists an alternative synthesis route for CDP-diacylglycerol that takes place in the endoplasmic reticulum. This second route may supplement this pathway. All membrane-localized enzymes are coloured dark green in the image. First, dihydroxyacetone phosphate (or glycerone phosphate) from glycolysis is used by the cytosolic enzyme glycerol-3-phosphate dehydrogenase [NAD(+)] to synthesize sn-glycerol 3-phosphate. Second, the mitochondrial outer membrane enzyme glycerol-3-phosphate acyltransferase esterifies an acyl-group to the sn-1 position of sn-glycerol 3-phosphate to form 1-acyl-sn-glycerol 3-phosphate (lysophosphatidic acid or LPA). Third, the enzyme 1-acyl-sn-glycerol-3-phosphate acyltransferase converts LPA into phosphatidic acid (PA or 1,2-diacyl-sn-glycerol 3-phosphate) by esterifying an acyl-group to the sn-2 position of the glycerol backbone. PA is then transferred to the inner mitochondrial membrane to continue cardiolipin synthesis. Fourth, magnesium-dependent phosphatidate cytidylyltransferase catalyzes the conversion of PA into CDP-diacylglycerol. Fifth, CDP-diacylglycerol--glycerol-3-phosphate 3-phosphatidyltransferase synthesizes phosphatidylglycerophosphate (PGP). Sixth, phosphatidylglycerophosphatase and protein-tyrosine phosphatase dephosphorylates PGP to form phosphatidylglycerol (PG). Last, cardiolipin synthase catalyzes the synthesis of cardiolipin by transferring a phosphatidyl group from a second CDP-diacylglycerol to PG. It requires a divalent metal cation cofactor.

References:
PMID 16678169, PMID 21173190, PMID 22409430, PMID 18238778, PMID 24549054, PMID 7772607, PMID 14702039, PMID 17974005